Purine metabolism in an organism or community that the file does not name
Subsystem of SRR9205982.asm1 (Gibbons-Lab/2021_microbiome_course_data), a genome-scale metabolic model of an organism or community that the file does not name. It holds 8 reactions and 5 genes.
The model file names no subsystems; reactions are grouped by the subsystem or pathway that their identifiers have in BiGG, VMH, KEGG or MetaCyc, so a group may be only a fragment of its pathway.

- DGDP + H+ + Phosphoenolpyruvate → DGTP + Pyruvate in the cytosol. DGTP:pyruvate 2-O-phosphotransferase, cytosol (EC 2.7.1.40), encoded by k141_26_57. Rhea 30791, 30792; KEGG R01858; MetaNetX MNXR95613.
- Allantoin [extracellular space] + H+ [extracellular space] → Allantoin [cytosol] + H+ [cytosol]. Allantoin transport in via proton symport, no gene assigned. MetaNetX MNXR95770.
- ADP + ATP + 4 H+ → P1,P3-Bis(5-adenosyl) triphosphate + Diphosphate in the cytosol. AP3S, encoded by k141_79_160.
- H2O + P1,P3-Bis(5-adenosyl) triphosphate → ADP + AMP + 5 H+ in the cytosol. TPHAP, no gene assigned.
- ATP + Deoxyguanosine → ADP + DGMP + H+ in the cytosol. Deoxyguanosine kinase (EC 2.7.1.113, 2.7.1.145, 2.7.1.74), encoded by k141_101_162 or k141_26_38. Rhea 19201, 19202; KEGG R01967; MetaNetX MNXR97323.
- ATP + GTP + 6 H+ → AMP + PppGpp in the cytosol. GDPDPKE, encoded by k141_101_196.
- H2O + PppGpp → GTP + 7 H+ + Diphosphate in the cytosol. PPGPPDPE, encoded by k141_101_196.
- DADP + H+ + Phosphoenolpyruvate → DATP + Pyruvate in the cytosol. DATP:pyruvate O2-phosphotransferase Purine metabolism EC:2.7.1.40, encoded by k141_26_57. Rhea 30727, 30728; KEGG R01138; MetaNetX MNXR97145.

Genes: k141_26_57, k141_79_160, k141_101_162, k141_26_38, k141_101_196